Skeletal Muscle ['T3(81438)'] (ACabbia/tissueModels-distance): Propanoate metabolism
Organism: an organism or community that the file does not name
6 reactions and 16 genes.
The model file names no subsystems; reactions are grouped by the subsystem or pathway that their identifiers have in BiGG, VMH, KEGG or MetaCyc, so a group may be only a fragment of its pathway.

- 2-hydroxybutyric acid + NAD(1-) ⇌ 2-oxobutanoate + H+ + NADH(2-) in the cytoplasm. 2-Hydroxybutyrate:NAD+ oxidoreductase (EC 1.1.1.27), encoded by HGNC:21481 or HGNC:28335 or HGNC:30866 or (HGNC:6535 and HGNC:6541) or HGNC:6535 or HGNC:6541 or HGNC:6544.
- acetoacetate + ATP(4-) + coenzyme A(4-) → acetoacetyl-CoA(4-) + AMP(2-) + diphosphate(3-) in the cytoplasm. Acetoacetyl-CoA:acetate CoA-transferase (EC 6.2.1.16), encoded by HGNC:21298.
- ATP(4-) + coenzyme A(4-) + propionate → AMP(2-) + propionyl-CoA(4-) + diphosphate(3-) in the cytoplasm. acetyl-CoA synthase (propionate) (EC 6.2.1.17), encoded by HGNC:15814 or HGNC:21298.
- FAD + propionyl-CoA(4-) → FADH2(2-) + acryloyl-CoA(4-) in the mitochondrion. Propanoyl-CoA:FAD 2,3-oxidoreductase, mitochondrial (EC 1.3.8.7), encoded by HGNC:21497 or HGNC:21597 or HGNC:30211 or HGNC:87 or HGNC:89 or HGNC:90 or HGNC:91.
- 3-hydroxypropionate + NAD(1-) → H+ + 3-oxopropanoate + NADH(2-) in the mitochondrion. 3-hydroxypropanoate:NAD+ oxidoreductase beta-Alanine metabolism / Propanoate metabolism EC:1.1.1.59, no gene assigned.
- coenzyme A(4-) + 3-oxopropanoate + NAD(1-) → acetyl-CoA(4-) + CO2 + NADH(2-) in the mitochondrion. methylmalonate-semialdehyde dehydrogenase (malonic semialdehyde), mitochondrial (EC 1.2.1, 1.2.1.18, 1.2.1.27), encoded by HGNC:7179.